Nitrogen metabolism in Escherichia coli str. K-12 substr. MG1655
Subsystem of ReBMPyr (HelgeMonsson/MasterThesis), a genome-scale metabolic model of Escherichia coli str. K-12 substr. MG1655. It holds 17 reactions and 19 genes.
The model file names no subsystems; reactions are grouped by the subsystem or pathway that their identifiers have in BiGG, VMH, KEGG or MetaCyc, so a group may be only a fragment of its pathway.

1. 4-(2-Aminoethyl)-1,2-benzenediol:oxygen oxidoreductase(deaminating)(flavin-containing) (42A12BOOXpp), EC 1.4.3.21, 1.4.3.4, 1.4.9.2
   Dopamine + H2O + O2 -> 3,4-Dihydroxyphenylacetaldehyde + Hydrogen peroxide + Ammonium  (periplasm)
   Genes: tynA [b1386]

2. Allantoinase (ALLTN), EC 3.5.2.5
   Allantoin + H2O -> Allantoate + H+  (cytosol)
   Genes: allB [b0512]

3. Allantoate amidinohydrolase (ALLTAMH2)
   Allantoate + H2O + 2 H+ -> CO2 + Ammonium + S-ureidoglycine  (cytosol)
   Genes: allC [b0516]

4. Ureidoglycine aminohydrolase (UGCIAMH)
   H2O + S-ureidoglycine -> Ammonium + (-)-Ureidoglycolate  (cytosol)
   Genes: allE [b0515]

5. Ureidoglycolate hydrolase (UGLYCH), EC 3.5.1.116, 3.5.3.19
   H2O + 2 H+ + (-)-Ureidoglycolate -> CO2 + Glyoxylate + 2 Ammonium  (cytosol)
   Genes: allA [b0505]

6. Carbamate kinase (CBMKr), EC 2.7.2.2
   ATP + CO2 + Ammonium <-> ADP + Carbamoyl phosphate + 2 H+  (cytosol)
   Genes: ybcF [b0521]

7. Cyanate aminohydrolase (CYNTAH), EC 4.2.1.104
   Cyanate + 3 H+ + Bicarbonate -> 2 CO2 + Ammonium  (cytosol)
   Genes: cynS [b0340]

8. NADH:flavorubredoxin oxidoreductase (NHFRBO), EC 1.7.1.14
   H+ + NADH + 2 Nitric oxide -> H2O + Nitrous oxide + NAD+  (cytosol)
   Genes: norW [b2711] and norV [b2710]

9. Nitrate reductase (Ubiquinol-8) (NO3R1bpp)
   Nitrate [periplasm] + Ubiquinol-8 [cytosol] -> H2O [periplasm] + Nitrite [periplasm] + Ubiquinone-8 [cytosol]
   Genes: napG [b2205] and napC [b2202] and napH [b2204] and napA [b2206] and napB [b2203]

10. Nitrite Reductase (Ubiquinole-8, periplasm) (NTRIR3pp)
   2 H+ [periplasm] + Nitrite [periplasm] + 3 Ubiquinol-8 [cytosol] -> 2 H2O [periplasm] + Ammonium [periplasm] + 3 Ubiquinone-8 [cytosol]
   Genes: nrfA [b4070] and nrfB [b4071] and nrfC [b4072] and nrfD [b4073]

11. Nitrite Reductase (Menaquinole-8, periplasm) (NTRIR4pp)
   2 H+ [periplasm] + 3 Menaquinol 8 [cytosol] + Nitrite [periplasm] -> 2 H2O [periplasm] + 3 Menaquinone 8 [cytosol] + Ammonium [periplasm]
   Genes: nrfA [b4070] and nrfB [b4071] and nrfC [b4072] and nrfD [b4073]

12. Nitrate reductase (Menaquinol-8) (periplasm) (NO3R2bpp), EC 1.7.99.4
   Menaquinol 8 [cytosol] + Nitrate [periplasm] -> H2O [periplasm] + Menaquinone 8 [cytosol] + Nitrite [periplasm]
   Genes: napA [b2206] and napB [b2203] and napC [b2202]

13. Nitric oxide dioxygenase (NODOx), EC 1.14.12.17
   NADH + 2 Nitric oxide + 2 O2 -> H+ + NAD+ + 2 Nitrate  (cytosol)
   Genes: hmp [b2552]

14. Nitric oxide dioxygenase (NODOy), EC 1.14.12.17
   NADPH + 2 Nitric oxide + 2 O2 -> H+ + NADP+ + 2 Nitrate  (cytosol)
   Genes: hmp [b2552]

15. Oxamate transcarbamoylase (OXAMTC), EC 2.1.3.5
   Oxalureate + Phosphate -> Carbamoyl phosphate + Oxamate  (cytosol)

16. Phenethylamine oxidase (PEAMNOpp), EC 1.4.3.21, 1.4.3.22, 1.4.3.4
   H2O + O2 + Phenethylamine -> Hydrogen peroxide + Ammonium + Phenylacetaldehyde  (periplasm)
   Genes: tynA [b1386]

17. Tyramine:oxygen oxidoreductase(deaminating)(flavin-containing) (periplasm) (TYROXDApp), EC 1.4.3.21, 1.4.3.22, 1.4.3.4
   H2O + O2 + Tyramine -> 4-Hydroxyphenylacetaldehyde + Hydrogen peroxide + Ammonium  (periplasm)
   Genes: tynA [b1386]

Genes: tynA, allC, allB, ybcF, cynS, norW, norV, napG, napC, napH, napA, napB, hmp, nrfA, nrfB, nrfC, nrfD, allE, allA